Metabolic pathways - Paenibacillus mucilaginosus 3016 (part 8 of 9)
KEGG pathway pmq01100
Organism: Paenibacillus mucilaginosus 3016 (Prokaryotes > Bacteria > Bacilli > Paenibacillus)
The steps and any description are KEGG's general ones. This genome's genes are matched to them by orthology.

Further reactions:
  dGDP <=> dGTP. dGTP + Pyruvate <=> dGDP + Phosphoenolpyruvate (R01858, EC 2.7.1.40). Catalysed by pyruvate kinase: PM3016_1595, PM3016_418.
  dGDP <=> dGMP. ATP + dGMP <=> ADP + dGDP (R02090, EC 2.7.4.8). Catalysed by guanylate kinase: PM3016_428, PM3016_5250.
  dCDP <=> dCMP. ATP + dCMP <=> ADP + dCDP (R01665, EC 2.7.4.25). Catalysed by CMP/dCMP kinase: PM3016_3002.
  4-Methyl-2-oxopentanoate <=> L-Leucine. L-Leucine + H2O + NAD+ <=> 4-Methyl-2-oxopentanoate + Ammonia + NADH + H+ (R01088, EC 1.4.1.9). Catalysed by leucine dehydrogenase: PM3016_5007.
  Links Enzyme N6-(lipoyl)lysine + 4-Methyl-2-oxopentanoate and [Dihydrolipoyllysine-residue (2-methylpropanoyl)transferase] S-(3-methylbutanoyl)dihydrolipoyllysine. 4-Methyl-2-oxopentanoate + Enzyme N6-(lipoyl)lysine <=> [Dihydrolipoyllysine-residue (2-methylpropanoyl)transferase] S-(3-methylbutanoyl)dihydrolipoyllysine + CO2 (R01702, EC 1.2.4.4). Catalysed by 2-oxoisovalerate dehydrogenase E1 component subunit alpha: PM3016_2938; 2-oxoisovalerate dehydrogenase E1 component subunit beta: PM3016_2939.
  1,4-beta-D-Mannan <=> D-Mannose. 1,4-beta-D-Mannan + (n-1) H2O <=> n D-Mannose (R01332, EC 3.2.1.78). Catalysed by mannan endo-1,4-beta-mannosidase: PM3016_1648, PM3016_2401, PM3016_2405, PM3016_3709, PM3016_4049, PM3016_4090; mannan endo-1,4-beta-mannosidase: PM3016_4915.
  L-Alanine <=> Pyruvate. L-Alanine + NAD+ + H2O <=> Pyruvate + Ammonia + NADH + H+ (R00396, EC 1.4.1.1). Catalysed by alanine dehydrogenase: PM3016_2947, PM3016_3505.
  L-Alanine <=> D-Alanine (R00401, EC 5.1.1.1). Catalysed by alanine racemase: PM3016_3504, PM3016_563.
  2,3-Dihydroxytoluene <=> 2-Hydroxy-6-keto-2,4-heptadienoate. 2,3-Dihydroxytoluene + Oxygen <=> 2-Hydroxy-6-keto-2,4-heptadienoate (R04089, EC 1.13.11.2). Catalysed by catechol 2,3-dioxygenase: PM3016_6770.
  4-Guanidinobutanamide <=> 4-Guanidinobutanoate. 4-Guanidinobutanamide + H2O <=> 4-Guanidinobutanoate + Ammonia (R03180, EC 3.5.1.4). Catalysed by amidase: PM3016_2464, PM3016_3614, PM3016_6744.
  L-Arginine <=> D-Arginine (R00567, EC 5.1.1.10). Catalysed by amino-acid racemase: PM3016_2769.
  D-Arginine <=> 5-Guanidino-2-oxopentanoate. D-Arginine + 2-Oxo acid <=> 5-Guanidino-2-oxopentanoate + D-Amino acid (R02924, EC 2.6.1.21). Catalysed by D-alanine transaminase: PM3016_1990.
  Indole <=> L-Tryptophan. L-Serine + Indole <=> L-Tryptophan + H2O (R00674, EC 4.2.1.20). Catalysed by tryptophan synthase alpha chain: PM3016_3039.
  D-Glucono-1,5-lactone <=> beta-D-Glucose. beta-D-Glucose + NAD+ <=> D-Glucono-1,5-lactone + NADH + H+ (R01520, EC 1.1.1.47). Catalysed by glucose 1-dehydrogenase: PM3016_2623.
  D-Glucono-1,5-lactone <=> beta-D-Glucose. beta-D-Glucose + NADP+ <=> D-Glucono-1,5-lactone + NADPH + H+ (R01521, EC 1.1.1.47). Catalysed by glucose 1-dehydrogenase: PM3016_2623.
  D-Gluconic acid <=> 6-Phospho-D-gluconate. ATP + D-Gluconic acid <=> ADP + 6-Phospho-D-gluconate (R01737, EC 2.7.1.12). Catalysed by gluconokinase: PM3016_5314, PM3016_715.
  2-Dehydro-3-deoxy-D-gluconate <=> (4S)-4,6-Dihydroxy-2,5-dioxohexanoate. 2-Dehydro-3-deoxy-D-gluconate + NAD+ <=> (4S)-4,6-Dihydroxy-2,5-dioxohexanoate + NADH + H+ (R01542, EC 1.1.1.127). Catalysed by 2-dehydro-3-deoxy-D-gluconate 5-dehydrogenase: PM3016_504.
  O-Phospho-L-serine <=> L-Cysteine. O-Phospho-L-serine + Hydrogen sulfide <=> L-Cysteine + Orthophosphate (R07274, EC 2.5.1.47). Catalysed by cysteine synthase: PM3016_4950, PM3016_6421, PM3016_7114.
  Thiamine <=> 5-(2-Hydroxyethyl)-4-methylthiazole + 4-Amino-5-hydroxymethyl-2-methylpyrimidine. Thiamine + H2O <=> 4-Amino-5-hydroxymethyl-2-methylpyrimidine + 5-(2-Hydroxyethyl)-4-methylthiazole + H+ (R02133, EC 3.5.99.2). Catalysed by thiaminase (transcriptional activator TenA): PM3016_5784, PM3016_6172.
  N-Formyl-4-amino-5-aminomethyl-2-methylpyrimidine <=> 4-Amino-5-aminomethyl-2-methylpyrimidine. N-Formyl-4-amino-5-aminomethyl-2-methylpyrimidine + H2O <=> 4-Amino-5-aminomethyl-2-methylpyrimidine + Formate (R11313, EC 3.5.1.-). Catalysed by formylaminopyrimidine deformylase: PM3016_5785.
  4-Amino-5-aminomethyl-2-methylpyrimidine <=> 4-Amino-5-hydroxymethyl-2-methylpyrimidine. 4-Amino-5-aminomethyl-2-methylpyrimidine + H2O <=> 4-Amino-5-hydroxymethyl-2-methylpyrimidine + Ammonia (R09993, EC 3.5.99.2). Catalysed by thiaminase (transcriptional activator TenA): PM3016_5784, PM3016_6172.
  Thymine <=> Thymidine. Thymidine + Orthophosphate <=> Thymine + 2-Deoxy-D-ribose 1-phosphate (R01570, EC 2.4.2.2). Catalysed by pyrimidine-nucleoside phosphorylase: PM3016_4692; purine/pyrimidine-nucleoside phosphorylase: PM3016_580.
  Thymidine <=> dTMP. ATP + Thymidine <=> ADP + dTMP (R01567, EC 2.7.1.21). Catalysed by thymidine kinase: PM3016_6931.
  Thymidine <=> dTMP. dTMP + H2O <=> Thymidine + Orthophosphate (R01569, EC 3.1.3.5, 3.1.3.89). Catalysed by 2',3'-cyclic-nucleotide 2'-phosphodiesterase / 3'-nucleotidase / 5'-nucleotidase: PM3016_5940; 5'-deoxynucleotidase: PM3016_1606; 5'-nucleotidase / UDP-sugar diphosphatase: PM3016_6937.
  7,8-Diaminononanoate <=> 8-Amino-7-(carboxyamino)nonanoate. 7,8-Diaminononanoate + CO2 <=> 8-Amino-7-(carboxyamino)nonanoate (R12933, EC 6.3.3.3). Catalysed by dethiobiotin synthetase: PM3016_499.
  3-Hydroxypimeloyl-CoA <=> 3-Oxopimeloyl-CoA. 3-Hydroxypimeloyl-CoA + NAD+ <=> 3-Oxopimeloyl-CoA + NADH + H+ (R05305, EC 1.1.1.35). Catalysed by 3-hydroxyacyl-CoA dehydrogenase: PM3016_5692.
  3-Oxopimeloyl-CoA <=> Glutaryl-CoA. 3-Oxopimeloyl-CoA + CoA <=> Glutaryl-CoA + Acetyl-CoA (R05586, EC 2.3.1.16). Catalysed by acetyl-CoA acyltransferase: PM3016_5691.
  Biotin <=> Biotinyl-5'-AMP. ATP + Biotin <=> Diphosphate + Biotinyl-5'-AMP (R01074, EC 6.3.4.15). Catalysed by BirA family transcriptional regulator, biotin operon repressor / biotin---[acetyl-CoA-carboxylase] ligase: PM3016_3062.
  Biotinyl-5'-AMP <=> Holo-[carboxylase]. Biotinyl-5'-AMP + Apo-[carboxylase] <=> AMP + Holo-[carboxylase] (R05145, EC 6.3.4.15). Catalysed by BirA family transcriptional regulator, biotin operon repressor / biotin---[acetyl-CoA-carboxylase] ligase: PM3016_3062.
  Allantoate <=> (S)-Ureidoglycine. Allantoate + H2O <=> (S)-Ureidoglycine + Ammonia + CO2 (R02423, EC 3.5.3.9). Catalysed by allantoate deiminase: PM3016_3463.
  (S)-Ureidoglycolate <=> Urea. (S)-Ureidoglycolate <=> Glyoxylate + Urea (R00776, EC 4.3.2.3). Catalysed by ureidoglycolate lyase: PM3016_2324.
  Urea <=> Urea-1-carboxylate. ATP + Urea + HCO3- <=> ADP + Orthophosphate + Urea-1-carboxylate (R00774, EC 6.3.4.6). Catalysed by urea/guanidine carboxylase: PM3016_743.
  Urea <=> HCO3-. Urea + 2 H2O <=> HCO3- + 2 Ammonia (R13420, EC 3.5.1.5). Catalysed by urease subunit alpha: PM3016_1091; urease subunit beta: PM3016_1090; urease subunit gamma: PM3016_1089.
  HCO3- <=> CO2. HCO3- + H+ <=> CO2 + H2O (R10092, EC 4.2.1.1). Catalysed by carbonic anhydrase: PM3016_3117, PM3016_4842; carbonic anhydrase: PM3016_6530; carbonic anhydrase: PM3016_3046.
  (S)-Ureidoglycine <=> Glycine. (S)-Ureidoglycine + Glyoxylate <=> Glycine + Oxalureate (R10908, EC 2.6.1.112). Catalysed by (S)-ureidoglycine---glyoxylate transaminase: PM3016_3464.
  Starch <=> alpha-D-Glucose. Starch + H2O <=> D-Glucose + Starch (R01790, EC 3.2.1.3). Catalysed by glucoamylase: PM3016_1852.
  Starch <=> Dextrin. Starch <=> Dextrin + Maltose (R02112, EC 3.2.1.1, 3.2.1.133, 3.2.1.2). Catalysed by alpha-amylase: PM3016_1758; beta-amylase: PM3016_1762; cyclomaltodextrinase / maltogenic alpha-amylase / neopullulanase: PM3016_2878, PM3016_3890, PM3016_7024.
  Cyclomaltodextrin <=> Maltodextrin. Cyclomaltodextrin + H2O <=> Maltodextrin (R03122, EC 3.2.1.54). Catalysed by cyclomaltodextrinase / maltogenic alpha-amylase / neopullulanase: PM3016_2878, PM3016_3890, PM3016_7024.
  Maltodextrin <=> Maltose. Maltodextrin + H2O <=> Maltose (R11262, EC 3.2.1.1, 3.2.1.133, 3.2.1.2). Catalysed by alpha-amylase: PM3016_1758; beta-amylase: PM3016_1762; cyclomaltodextrinase / maltogenic alpha-amylase / neopullulanase: PM3016_2878, PM3016_3890, PM3016_7024.
  Maltose <=> D-Glucose. Maltose + H2O <=> 2 D-Glucose (R00028, EC 3.2.1.20). Catalysed by alpha-glucosidase: PM3016_2539, PM3016_3327.
  S-Adenosyl-L-homocysteine <=> S-Inosyl-L-homocysteine. S-Adenosyl-L-homocysteine + H2O <=> S-Inosyl-L-homocysteine + Ammonia (R00193, EC 3.5.4.28). Catalysed by 5-methylthioadenosine/S-adenosylhomocysteine deaminase: PM3016_1404, PM3016_1757, PM3016_3071, PM3016_724.
  4a-Hydroxytetrahydrobiopterin <=> Dihydrobiopterin. 4a-Hydroxytetrahydrobiopterin <=> Dihydrobiopterin + H2O (R04734, EC 4.2.1.96). Catalysed by 4a-hydroxytetrahydrobiopterin dehydratase: PM3016_7206.
  Tetrahydrobiopterin <=> 7,8-Dihydrobiopterin. Tetrahydrobiopterin + NADP+ <=> 7,8-Dihydrobiopterin + NADPH + H+ (R11765, EC 1.5.1.3). Catalysed by dihydrofolate reductase: PM3016_849.
  Naringenin 7-O-beta-D-glucoside <=> Naringin. Naringin + H2O <=> Naringenin 7-O-beta-D-glucoside + beta-L-Rhamnose (R13064, EC 3.2.1.40). Catalysed by alpha-L-rhamnosidase: PM3016_1061, PM3016_2132, PM3016_2134, PM3016_2395, PM3016_2545, PM3016_3801, PM3016_4163, PM3016_4168.
  Naringenin <=> Naringenin 7-O-beta-D-glucoside. Naringenin 7-O-beta-D-glucoside + H2O <=> Naringenin + beta-D-Glucose (R13081, EC 3.2.1.21). Catalysed by beta-glucosidase: PM3016_1357, PM3016_1700, PM3016_1703, PM3016_2130, PM3016_3666, PM3016_4897; beta-glucosidase: PM3016_1059, PM3016_1241, PM3016_3568.
  (2S)-3-Sulfolactaldehyde <=> (S)-3-Sulfolactate. (2S)-3-Sulfolactaldehyde + NAD+ + H2O <=> (S)-3-Sulfolactate + NADH + H+ (R11677, EC 1.2.1.97). Catalysed by 3-sulfolactaldehyde dehydrogenase: PM3016_2232.
  L-2,4-Diaminobutanoate <=> 1,3-Diaminopropane. L-2,4-Diaminobutanoate <=> 1,3-Diaminopropane + CO2 (R07650, EC 4.1.1.86). Catalysed by L-2,4-diaminobutyrate decarboxylase: PM3016_6649.
  (S)-4-Hydroxymandelonitrile <=> Dhurrin. Dhurrin + H2O <=> (S)-4-Hydroxymandelonitrile + beta-D-Glucose (R10035, EC 3.2.1.21). Catalysed by beta-glucosidase: PM3016_1357, PM3016_1700, PM3016_1703, PM3016_2130, PM3016_3666, PM3016_4897; beta-glucosidase: PM3016_1059, PM3016_1241, PM3016_3568.
  Reduced FMN <=> FMN. Reduced FMN + NADP+ <=> FMN + NADPH + H+ (R05706, EC 1.5.1.38). Catalysed by FMN reductase: PM3016_3298; FMN reductase (NADPH): PM3016_3931, PM3016_6559.
  Reduced FMN <=> Dimethylbenzimidazole. Reduced FMN + Oxygen <=> Dimethylbenzimidazole + D-Erythrose 4-phosphate + H2O (R09083, EC 1.13.11.79). Catalysed by 5,6-dimethylbenzimidazole synthase: PM3016_7242.
  Reduced FMN <=> Prenylated FMNH2. Dimethylallyl phosphate + Reduced FMN <=> Prenylated FMNH2 + Orthophosphate (R11225, EC 2.5.1.129). Catalysed by flavin prenyltransferase: PM3016_3025.
  L-Ribulose 5-phosphate <=> L-Ribulose. ATP + L-Ribulose <=> ADP + L-Ribulose 5-phosphate (R02439, EC 2.7.1.16). Catalysed by L-ribulokinase: PM3016_1801.
  S-(Hydroxymethyl)glutathione <=> S-Formylglutathione. S-(Hydroxymethyl)glutathione + NAD+ <=> S-Formylglutathione + NADH + H+ (R06983, EC 1.1.1.284). Catalysed by S-(hydroxymethyl)glutathione dehydrogenase / alcohol dehydrogenase: PM3016_4802, PM3016_4961, PM3016_718.
  D-Galacturonate <=> D-Galactaro-1,5-lactone. D-Galacturonate + NAD+ <=> D-Galactaro-1,5-lactone + NADH + H+ (R10841, EC 1.1.1.203). Catalysed by uronate dehydrogenase: PM3016_238.
  Molybdoenzyme molybdenum cofactor <=> Guanylyl molybdenum cofactor. Molybdoenzyme molybdenum cofactor + GTP <=> Guanylyl molybdenum cofactor + Diphosphate (R11581, EC 2.7.7.77). Catalysed by molybdenum cofactor guanylyltransferase: PM3016_1747, PM3016_5345, PM3016_938.
  Molybdoenzyme molybdenum cofactor <=> Cytidylyl molybdenum cofactor. Molybdoenzyme molybdenum cofactor + CTP <=> Cytidylyl molybdenum cofactor + Diphosphate (R11582, EC 2.7.7.76). Catalysed by molybdenum cofactor cytidylyltransferase: PM3016_3444.
  5-Oxoproline <=> L-Glutamate. ATP + 5-Oxoproline + 2 H2O <=> ADP + Orthophosphate + L-Glutamate (R00251, EC 3.5.2.9). Catalysed by 5-oxoprolinase (ATP-hydrolysing) subunit A: PM3016_6474.
  Propanoate <=> Propanoyl-CoA. ATP + Propanoate + CoA <=> AMP + Diphosphate + Propanoyl-CoA (R00925, EC 6.2.1.1). Catalysed by acetyl-CoA synthetase: PM3016_5291.
  Propanoate <=> Propanoyl phosphate. ATP + Propanoate <=> ADP + Propanoyl phosphate (R01353, EC 2.7.2.1). Catalysed by acetate kinase: PM3016_5386.
  D-Tagatose 6-phosphate <=> D-Tagatose 1,6-bisphosphate. D-Tagatose 6-phosphate + ATP <=> D-Tagatose 1,6-bisphosphate + ADP (R03236, EC 2.7.1.11). Catalysed by 6-phosphofructokinase 1: PM3016_1902.
  D-Tagatose 6-phosphate <=> D-Tagatose 1,6-bisphosphate. CTP + D-Tagatose 6-phosphate <=> CDP + D-Tagatose 1,6-bisphosphate (R03237, EC 2.7.1.11). Catalysed by 6-phosphofructokinase 1: PM3016_1902.
  D-Tagatose 6-phosphate <=> D-Tagatose 1,6-bisphosphate. UTP + D-Tagatose 6-phosphate <=> UDP + D-Tagatose 1,6-bisphosphate (R03238, EC 2.7.1.11). Catalysed by 6-phosphofructokinase 1: PM3016_1902.
  D-Tagatose 6-phosphate <=> D-Tagatose 1,6-bisphosphate. ITP + D-Tagatose 6-phosphate <=> IDP + D-Tagatose 1,6-bisphosphate (R03239, EC 2.7.1.11). Catalysed by 6-phosphofructokinase 1: PM3016_1902.
  myo-Inositol 4-phosphate <=> myo-Inositol. myo-Inositol 4-phosphate + H2O <=> myo-Inositol + Orthophosphate (R01186, EC 3.1.3.25). Catalysed by myo-inositol-1(or 4)-monophosphatase: PM3016_2243, PM3016_2862, PM3016_497.
  4-Aminobutyraldehyde <=> 4-Aminobutanoate. 4-Aminobutyraldehyde + NADP+ + H2O <=> 4-Aminobutanoate + NADPH + H+ (R01986, EC 1.2.1.3). Catalysed by aldehyde dehydrogenase (NAD+): PM3016_1303, PM3016_2846.
  4-Aminobutyraldehyde <=> 4-Aminobutanoate. 4-Aminobutyraldehyde + NAD+ + H2O <=> 4-Aminobutanoate + NADH + H+ (R02549, EC 1.2.1.3). Catalysed by aldehyde dehydrogenase (NAD+): PM3016_1303, PM3016_2846.
  Putrescine <=> N-Acetylputrescine. Acetyl-CoA + Putrescine <=> CoA + N-Acetylputrescine (R01154, EC 2.3.1.57). Catalysed by diamine N-acetyltransferase: PM3016_4555.
  Putrescine <=> 4-Aminobutyraldehyde. Putrescine + 2-Oxoglutarate <=> 4-Aminobutyraldehyde + L-Glutamate (R01155, EC 2.6.1.82). Catalysed by putrescine aminotransferase: PM3016_6993.
  5-Hydroxy-N-formylkynurenine <=> 5-Hydroxykynurenine. 5-Hydroxy-N-formylkynurenine + H2O <=> 5-Hydroxykynurenine + Formate (R04911, EC 3.5.1.9). Catalysed by arylformamidase: PM3016_966.
  3,4-Dihydroxymandelaldehyde <=> 3,4-Dihydroxyphenylethyleneglycol. 3,4-Dihydroxyphenylethyleneglycol + NAD+ <=> 3,4-Dihydroxymandelaldehyde + NADH + H+ (R04880, EC 1.1.1.1). Catalysed by S-(hydroxymethyl)glutathione dehydrogenase / alcohol dehydrogenase: PM3016_4802, PM3016_4961, PM3016_718; acetaldehyde dehydrogenase / alcohol dehydrogenase: PM3016_1744.
  Creatinine <=> Creatine. Creatinine + H2O <=> Creatine (R01884, EC 3.5.2.10). Catalysed by creatinine amidohydrolase: PM3016_2028, PM3016_3847.
  Creatinine <=> N-Methylhydantoin. Creatinine + H2O <=> N-Methylhydantoin + Ammonia (R02922, EC 3.5.4.21). Catalysed by cytosine/creatinine deaminase: PM3016_3455, PM3016_3458.
  L-Glutamate 5-semialdehyde <=> L-Glutamate. L-Glutamate 5-semialdehyde + NAD+ + H2O <=> L-Glutamate + NADH + H+ (R00245, EC 1.2.1.88). Catalysed by 1-pyrroline-5-carboxylate dehydrogenase: PM3016_7292.
  3'-Phosphoadenylyl sulfate <=> Adenylyl sulfate. 3'-Phosphoadenylyl sulfate + H2O <=> Adenylyl sulfate + Orthophosphate (R00508, EC 3.1.3.7). Catalysed by bifunctional oligoribonuclease and PAP phosphatase NrnA: PM3016_5110.
  D-Galactose <=> D-Tagatose (R13545, EC 5.3.1.4). Catalysed by L-arabinose isomerase: PM3016_2777.
  Arabinan <=> L-Arabinose. Arabinan + H2O <=> Arabinan + L-Arabinose (R01762, EC 3.2.1.55). Catalysed by alpha-L-arabinofuranosidase: PM3016_4709, PM3016_5809, PM3016_6001; arabinoxylan arabinofuranohydrolase: PM3016_3781.
  Lactose <=> alpha-D-Glucose + D-Galactose. Lactose + H2O <=> alpha-D-Glucose + D-Galactose (R01678, EC 3.2.1.23). Catalysed by beta-galactosidase: PM3016_2017, PM3016_2361, PM3016_3377, PM3016_3603, PM3016_4179.
  Raffinose <=> Sucrose. Raffinose + H2O <=> D-Galactose + Sucrose (R01103, EC 3.2.1.22). Catalysed by alpha-galactosidase: PM3016_1859; alpha-galactosidase: PM3016_4088, PM3016_5955.
  Raffinose <=> Melibiose. Raffinose + H2O <=> Melibiose + D-Fructose (R02410, EC 3.2.1.26). Catalysed by beta-fructofuranosidase: PM3016_1009, PM3016_2269.
  Melibiose <=> D-Glucose. Melibiose + H2O <=> D-Galactose + D-Glucose (R01101, EC 3.2.1.22). Catalysed by alpha-galactosidase: PM3016_1859; alpha-galactosidase: PM3016_4088, PM3016_5955.
  Stachyose <=> D-Gal alpha 1->6D-Gal alpha 1->6D-Glucose. Stachyose + H2O <=> D-Gal alpha 1->6D-Gal alpha 1->6D-Glucose + D-Fructose (R03635, EC 3.2.1.26). Catalysed by beta-fructofuranosidase: PM3016_1009, PM3016_2269.
  D-Gal alpha 1->6D-Gal alpha 1->6D-Glucose <=> D-Galactose. D-Gal alpha 1->6D-Gal alpha 1->6D-Glucose + H2O <=> D-Galactose + Melibiose (R05549, EC 3.2.1.22). Catalysed by alpha-galactosidase: PM3016_1859; alpha-galactosidase: PM3016_4088, PM3016_5955.
  Raffinose <=> Stachyose. Stachyose + H2O <=> Raffinose + D-Galactose (R03634, EC 3.2.1.22). Catalysed by alpha-galactosidase: PM3016_1859; alpha-galactosidase: PM3016_4088, PM3016_5955.
  sn-Glycerol 3-phosphate <=> Glycerone phosphate. sn-Glycerol 3-phosphate + NAD+ <=> Glycerone phosphate + NADH + H+ (R00842, EC 1.1.1.94). Catalysed by glycerol-3-phosphate dehydrogenase (NAD(P)+): PM3016_3011.
  sn-Glycerol 3-phosphate <=> Glycerone phosphate. sn-Glycerol 3-phosphate + NADP+ <=> Glycerone phosphate + NADPH + H+ (R00844, EC 1.1.1.94). Catalysed by glycerol-3-phosphate dehydrogenase (NAD(P)+): PM3016_3011.
  sn-Glycerol 3-phosphate <=> Glycerol. ATP + Glycerol <=> ADP + sn-Glycerol 3-phosphate (R00847, EC 2.7.1.30). Catalysed by glycerol kinase: PM3016_4190, PM3016_7357.
  sn-Glycerol 3-phosphate <=> Glycerone phosphate. sn-Glycerol 3-phosphate + FAD <=> Glycerone phosphate + FADH2 (R00848, EC 1.1.5.3). Catalysed by glycerol-3-phosphate dehydrogenase: PM3016_7356.
  sn-Glycerol 3-phosphate <=> 1-Acyl-sn-glycerol 3-phosphate. Acyl phosphate + sn-Glycerol 3-phosphate <=> 1-Acyl-sn-glycerol 3-phosphate + Orthophosphate (R12241, EC 2.3.1.275). Catalysed by acyl phosphate:glycerol-3-phosphate acyltransferase: PM3016_3010.
  1,2-Diacyl-sn-glycerol <=> Phosphatidate. ATP + 1,2-Diacyl-sn-glycerol <=> ADP + Phosphatidate (R02240, EC 2.7.1.107). Catalysed by diacylglycerol kinase (ATP): PM3016_6815.
  1,2-Diacyl-sn-glycerol <=> 3-D-Glucosyl-1,2-diacylglycerol. UDP-glucose + 1,2-Diacyl-sn-glycerol <=> UDP + 3-D-Glucosyl-1,2-diacylglycerol (R02689, EC 2.4.1.315). Catalysed by processive 1,2-diacylglycerol beta-glucosyltransferase: PM3016_312, PM3016_632.
  3-D-Glucosyl-1,2-diacylglycerol <=> Diglucosyldiacylglycerol. 3-D-Glucosyl-1,2-diacylglycerol + UDP-glucose <=> Diglucosyldiacylglycerol + UDP (R04377, EC 2.4.1.315). Catalysed by processive 1,2-diacylglycerol beta-glucosyltransferase: PM3016_312, PM3016_632.
  N-Acetyl-D-glucosamine 6-phosphate <=> D-Glucosamine 6-phosphate. N-Acetyl-D-glucosamine 6-phosphate + H2O <=> D-Glucosamine 6-phosphate + Acetate (R02059, EC 3.5.1.25). Catalysed by N-acetylglucosamine-6-phosphate deacetylase: PM3016_1417.
  3-(Methylthio)propanoate <=> 1,2-Dihydroxy-5-(methylthio)pent-1-en-3-one. 1,2-Dihydroxy-5-(methylthio)pent-1-en-3-one + Oxygen <=> 3-(Methylthio)propanoate + Formate + CO (R07363, EC 1.13.11.53). Catalysed by 1,2-dihydroxy-3-keto-5-methylthiopentene dioxygenase: PM3016_3161.
  Phytic acid <=> D-myo-Inositol 1,2,4,5,6-pentakisphosphate. Phytic acid + H2O <=> D-myo-Inositol 1,2,4,5,6-pentakisphosphate + Orthophosphate (R03371, EC 3.1.3.8). Catalysed by 3-phytase: PM3016_4874, PM3016_786.
  Lactosylceramide <=> Globotriaosylceramide. H2O + Globotriaosylceramide <=> D-Galactose + Lactosylceramide (R05961, EC 3.2.1.22). Catalysed by alpha-galactosidase: PM3016_1859; alpha-galactosidase: PM3016_4088, PM3016_5955.
  Globotriaosylceramide <=> Globoside. H2O + Globoside <=> N-Acetyl-D-galactosamine + Globotriaosylceramide (R05963, EC 3.2.1.52). Catalysed by hexosaminidase: PM3016_3438.
  GM3 <=> GM2. GM2 + H2O <=> GM3 + N-Acetyl-D-galactosamine (R06004, EC 3.2.1.52). Catalysed by hexosaminidase: PM3016_3438.
  Pectate <=> 4-(4-Deoxy-alpha-D-gluc-4-enuronosyl)-D-galacturonate. Pectate <=> 4-(4-Deoxy-alpha-D-gluc-4-enuronosyl)-D-galacturonate + Pectate (R02361, EC 4.2.2.2). Catalysed by pectate lyase: PM3016_1073, PM3016_382, PM3016_4066, PM3016_761; pectate lyase C: PM3016_378.
  5-Dehydro-4-deoxy-D-glucuronate <=> (4S)-4,6-Dihydroxy-2,5-dioxohexanoate (R04383, EC 5.3.1.17). Catalysed by 4-deoxy-L-threo-5-hexosulose-uronate ketol-isomerase: PM3016_6193.
  4-Deoxy-L-threo-hex-4-enopyranuronate <=> 5-Dehydro-4-deoxy-D-glucuronate (R13196, EC 4.2.99.25). Catalysed by unsaturated pyranuronate lyase: PM3016_6394.
  Ethanolamine <=> Acetaldehyde. Ethanolamine <=> Acetaldehyde + Ammonia (R00749, EC 4.3.1.7). Catalysed by ethanolamine ammonia-lyase large subunit: PM3016_1372; ethanolamine ammonia-lyase small subunit: PM3016_1373; ethanolamine utilization protein EutA: PM3016_1371.
  CDP-diacylglycerol <=> Phosphatidylglycerophosphate. CDP-diacylglycerol + sn-Glycerol 3-phosphate <=> CMP + Phosphatidylglycerophosphate (R01801, EC 2.7.8.5). Catalysed by CDP-diacylglycerol---glycerol-3-phosphate 3-phosphatidyltransferase: PM3016_5080.
  Phosphatidylglycerophosphate <=> Phosphatidylglycerol. Phosphatidylglycerophosphate + H2O <=> Phosphatidylglycerol + Orthophosphate (R02029, EC 3.1.3.27). Catalysed by phosphatidylglycerophosphatase: PM3016_5626.
  CDP-diacylglycerol + Phosphatidylglycerol <=> Cardiolipin. Phosphatidylglycerol + CDP-diacylglycerol <=> Cardiolipin + CMP (R02030, EC 2.7.8.41). Catalysed by cardiolipin synthase (CMP-forming): PM3016_76.
  D-Glucose 6-phosphate <=> D-Glucose. ATP + D-Glucose <=> ADP + D-Glucose 6-phosphate (R00299, EC 2.7.1.2). Catalysed by glucokinase: PM3016_1814, PM3016_188, PM3016_5834.
  D-Glucose 6-phosphate <=> D-Fructose 6-phosphate (R00771, EC 5.3.1.9). Catalysed by glucose-6-phosphate isomerase: PM3016_582.
  D-Ornithine <=> 5-Amino-2-oxopentanoic acid. D-Ornithine + 2-Oxo acid <=> 5-Amino-2-oxopentanoic acid + D-Amino acid (R02459, EC 2.6.1.21). Catalysed by D-alanine transaminase: PM3016_1990.
  Lactosylceramide <=> Glucosylceramide. Lactosylceramide + H2O <=> Glucosylceramide + D-Galactose (R03355, EC 3.2.1.23). Catalysed by beta-galactosidase: PM3016_2017, PM3016_2361, PM3016_3377, PM3016_3603, PM3016_4179.
  Lactosylceramide sulfate <=> Gangliotriaosylceramide-II3 sulfate. Gangliotriaosylceramide-II3 sulfate + H2O <=> Lactosylceramide sulfate + N-Acetyl-D-galactosamine (R12963, EC 3.2.1.52). Catalysed by hexosaminidase: PM3016_3438.
  Glutathione <=> Cys-Gly. Glutathione + H2O <=> Cys-Gly + L-Glutamate (R00494, EC 3.4.19.13). Catalysed by gamma-glutamyltranspeptidase / glutathione hydrolase: PM3016_3465.
  Glutathione <=> (5-L-Glutamyl)-L-amino acid. Glutathione + L-Amino acid <=> Cys-Gly + (5-L-Glutamyl)-L-amino acid (R01262, EC 2.3.2.2). Catalysed by gamma-glutamyltranspeptidase / glutathione hydrolase: PM3016_3465.
  R-S-Glutathione <=> R-S-Cysteinylglycine. R-S-Glutathione + H2O <=> R-S-Cysteinylglycine + L-Glutamate (R03916, EC 2.3.2.2). Catalysed by gamma-glutamyltranspeptidase / glutathione hydrolase: PM3016_3465.
  Glutathione disulfide <=> Glutathione. Hydrogen peroxide + 2 Glutathione <=> Glutathione disulfide + 2 H2O (R00274, EC 1.11.1.9). Catalysed by glutathione peroxidase: PM3016_3250, PM3016_6758.
  L-Fucose <=> L-Fuculose (R03163, EC 5.3.1.25, 5.3.1.3). Catalysed by L-fucose/D-arabinose isomerase: PM3016_4109.
  L-Fuculose 1-phosphate <=> Glycerone phosphate. L-Fuculose 1-phosphate <=> Glycerone phosphate + (S)-Lactaldehyde (R02262, EC 4.1.2.17). Catalysed by L-fuculose-phosphate aldolase: PM3016_5801.
  L-Fucono-1,5-lactone <=> L-Fuconate. L-Fucono-1,5-lactone + H2O <=> L-Fuconate (R10689, EC 3.1.1.120). Catalysed by L-fucono-1,5-lactonase: PM3016_3864, PM3016_4569.
  Nitroalkane <=> Nitrite. Ethylnitronate + Oxygen + Reduced FMN <=> Acetaldehyde + Nitrite + FMN + H2O (R00025, EC 1.13.12.16). Catalysed by nitronate monooxygenase: PM3016_1259, PM3016_4759.
  Peptide <=> L-Proline. Peptide + H2O <=> L-Proline + Peptide (R00135, EC 3.4.11.5). Catalysed by proline iminopeptidase: PM3016_4595.
  (R)-Malate <=> Pyruvate. (R)-Malate + NAD+ <=> Pyruvate + CO2 + NADH + H+ (R00215, EC 1.1.1.83). Catalysed by tartrate dehydrogenase/decarboxylase / D-malate dehydrogenase: PM3016_2233.
  4-Hydroxy-2-oxoglutarate <=> Glyoxylate. 4-Hydroxy-2-oxoglutarate <=> Pyruvate + Glyoxylate (R00470, EC 4.1.3.42). Catalysed by 2-dehydro-3-deoxyphosphogluconate aldolase / (4S)-4-hydroxy-2-oxoglutarate aldolase: PM3016_1837, PM3016_4183, PM3016_506.
  L-Asparagine <=> L-Aspartate. ATP + L-Aspartate + Ammonia <=> AMP + Diphosphate + L-Asparagine (R00483, EC 6.3.1.1). Catalysed by aspartate--ammonia ligase: PM3016_1362.
  L-Asparagine <=> L-Aspartate. L-Asparagine + H2O <=> L-Aspartate + Ammonia (R00485, EC 3.5.1.1). Catalysed by L-asparaginase: PM3016_1520, PM3016_5047.
  L-Asparagine <=> L-Aspartate. ATP + L-Aspartate + L-Glutamine + H2O <=> AMP + Diphosphate + L-Asparagine + L-Glutamate (R00578, EC 6.3.5.4). Catalysed by asparagine synthase (glutamine-hydrolysing): PM3016_1113, PM3016_6102, PM3016_843.
  ITP <=> IMP. ITP + H2O <=> IMP + Diphosphate (R00720, EC 3.6.1.66). Catalysed by XTP/dITP diphosphohydrolase: PM3016_6103.
  ITP <=> IDP. ATP + IDP <=> ADP + ITP (R00722, EC 2.7.4.6). Catalysed by nucleoside-diphosphate kinase: PM3016_2820, PM3016_3027.
  Ethanol <=> Acetaldehyde. Ethanol + NADP+ <=> Acetaldehyde + NADPH + H+ (R00746, EC 1.1.1.2). Catalysed by alcohol dehydrogenase (NADP+): PM3016_3369, PM3016_3973.
  Ethanol <=> Acetaldehyde. Ethanol + NAD+ <=> Acetaldehyde + NADH + H+ (R00754, EC 1.1.1.1). Catalysed by S-(hydroxymethyl)glutathione dehydrogenase / alcohol dehydrogenase: PM3016_4802, PM3016_4961, PM3016_718; acetaldehyde dehydrogenase / alcohol dehydrogenase: PM3016_1744.
  D-Sorbitol <=> D-Fructose. D-Sorbitol + NAD+ <=> D-Fructose + NADH + H+ (R00875, EC 1.1.1.14). Catalysed by L-iditol 2-dehydrogenase: PM3016_2346, PM3016_2374.
  D-Ribose <=> D-Ribose 5-phosphate. ATP + D-Ribose <=> ADP + D-Ribose 5-phosphate (R01051, EC 2.7.1.15). Catalysed by ribokinase: PM3016_1340, PM3016_2063.
  ADP-ribose <=> D-Ribose 5-phosphate. ADP-ribose + H2O <=> AMP + D-Ribose 5-phosphate (R01054, EC 3.6.1.13, 3.6.1.-). Catalysed by ADP-ribose diphosphatase: PM3016_2943.
  Butanal <=> Butanoyl-CoA. Butanal + CoA + NAD+ <=> Butanoyl-CoA + NADH + H+ (R01172, EC 1.2.1.10). Catalysed by acetaldehyde dehydrogenase / alcohol dehydrogenase: PM3016_1744.
  O-Acetyl-L-homoserine <=> L-Homocysteine. O-Acetyl-L-homoserine + Hydrogen sulfide <=> L-Homocysteine + Acetate (R01287, EC 2.5.1.49). Catalysed by O-acetylhomoserine (thiol)-lyase: PM3016_2756.
  2-Oxosuccinamate <=> Oxaloacetate. 2-Oxosuccinamate + H2O <=> Oxaloacetate + Ammonia (R00348, EC 3.5.1.3). Catalysed by omega-amidase: PM3016_5391.
  Acyl-[acyl-carrier protein] <=> trans-2,3-Dehydroacyl-[acyl-carrier protein]. Acyl-[acyl-carrier protein] + NADP+ <=> trans-2,3-Dehydroacyl-[acyl-carrier protein] + NADPH + H+ (R01404, EC 1.3.1.10). Catalysed by enoyl-[acyl-carrier protein] reductase I: PM3016_496.
  5-Methylcytosine <=> Thymine. 5-Methylcytosine + H2O <=> Thymine + Ammonia (R01411, EC 3.5.4.1). Catalysed by cytosine/creatinine deaminase: PM3016_3455, PM3016_3458.
  1,4-beta-D-Xylan <=> D-Xylose. D-Xylose + 1,4-beta-D-Xylan <=> 1,4-beta-D-Xylan + H2O (R01433, EC 3.2.1.37). Catalysed by xylan 1,4-beta-xylosidase: PM3016_1699, PM3016_1998, PM3016_3664, PM3016_3826, PM3016_3855, PM3016_5743, PM3016_7339; xylan 1,4-beta-xylosidase: PM3016_2367.
  D-Xylonate <=> 2-Dehydro-3-deoxy-D-xylonate. D-Xylonate <=> 2-Dehydro-3-deoxy-D-xylonate + H2O (R02429, EC 4.2.1.82). Catalysed by xylonate dehydratase: PM3016_2385.
  2-Dehydro-3-deoxy-D-xylonate <=> 2,5-Dioxopentanoate. 2-Dehydro-3-deoxy-D-xylonate <=> 2,5-Dioxopentanoate + H2O (R09186, EC 4.2.1.141). Catalysed by 2-dehydro-3-deoxy-D-arabinonate dehydratase: PM3016_2383.
  D-Xylose <=> D-Xylulose (R01432, EC 5.3.1.5). Catalysed by xylose isomerase: PM3016_6667.
  Cob(I)alamin <=> Cobamide coenzyme. ATP + Cob(I)alamin <=> Triphosphate + Cobamide coenzyme (R01492, EC 2.5.1.17). Catalysed by cob(I)alamin adenosyltransferase: PM3016_6407.
